One subsystem of EMBL GEMs Shigella dysenteriae Sd197, a genome-scale metabolic model of Shigella dysenteriae Sd197: 118 reactions and 103 genes.
The model file names no subsystems; reactions are grouped by the subsystem or pathway that their identifiers have in BiGG, VMH, KEGG or MetaCyc, so a group may be only a fragment of its pathway.

1. 2hh24dd hydratase
   H2O + 2-Hydroxyhepta-2-4-dienedioate -> 2,4-Dihydroxyhept-2-enedioate  (cytosol)
   Genes: YP_403840.1

2. 2,4-dihydroxyhept-2-ene-1,7-dioic acid aldolase, EC 4.1.2.52
   2,4-Dihydroxyhept-2-enedioate -> Pyruvate + Succinic semialdehyde  (cytosol)
   Genes: YP_402193.1 and YP_403841.1

3. 5-dehydro-D-gluconate reductase, EC 1.1.1.69
   5-Dehydro-D-gluconate + H+ + NADPH <-> D-Gluconate + NADP+  (cytosol)
   Genes: YP_403438.1

4. Gluconokinase, EC 2.7.1.12
   ATP + D-Gluconate -> 6-Phospho-D-gluconate + ADP + H+  (cytosol)
   Genes: YP_405053.2

5. Arabinose-5-phosphate isomerase, EC 5.3.1.13
   D-Ribulose 5-phosphate <-> D-Arabinose 5-phosphate  (cytosol)
   Genes: YP_404426.2 or YP_404860.1

6. N-acetylmuramate 6-phosphate hydrolase, EC 4.2.1.126
   N-acetylmuramate 6-phosphate + H2O -> N-Acetyl-D-glucosamine 6-phosphate + D-Lactate  (cytosol)
   Genes: YP_404170.1

7. N-acetylglucosamine-6-phosphate deacetylase, EC 3.5.1.25
   N-Acetyl-D-glucosamine 6-phosphate + H2O -> Acetate + D-Glucosamine 6-phosphate  (cytosol)
   Genes: YP_402293.1

8. Glucosamine-6-phosphate deaminase, EC 3.5.99.6
   D-Glucosamine 6-phosphate + H2O -> D-Fructose 6-phosphate + Ammonium  (cytosol)
   Genes: YP_402294.1

9. D-fructose 6-phosphate phosphatase
   D-Fructose 6-phosphate + H2O -> D-Fructose + Phosphate  (cytosol)
   Genes: YP_402425.1 or YP_402438.1

10. Hexokinase (D-fructose:ATP), EC 2.7.1.4
   ATP + D-Fructose -> ADP + D-Fructose 6-phosphate + H+  (cytosol)
   Genes: YP_402048.2 or YP_405534.1

11. Mannitol-1-phosphate 5-dehydrogenase, EC 1.1.1.17
   D-Mannitol 1-phosphate + NAD+ <-> D-Fructose 6-phosphate + H+ + NADH  (cytosol)

12. Mannose-6-phosphate isomerase, EC 5.3.1.8
   D-Mannose 6-phosphate <-> D-Fructose 6-phosphate  (cytosol)
   Genes: YP_403431.1

13. Sorbitol-6-phosphate dehydrogenase, EC 1.1.1.140
   NAD+ + D-Sorbitol 6-phosphate <-> D-Fructose 6-phosphate + H+ + NADH  (cytosol)
   Genes: YP_404423.1

14. N-acetylmannosamine 6-phosphate epimerase, EC 5.1.3.9
   N-Acetyl-D-mannosamine 6-phosphate <-> N-Acetyl-D-glucosamine 6-phosphate  (cytosol)
   Genes: YP_404880.1

15. N-Acetylneuraminate lyase, EC 4.1.3.3
   N-Acetylneuraminate -> N-Acetyl-D-mannosamine + Pyruvate  (cytosol)
   Genes: YP_404882.1

16. N-acetyl-D-mannosamine kinase, EC 2.7.1.60
   N-Acetyl-D-mannosamine + ATP -> N-Acetyl-D-mannosamine 6-phosphate + ADP + H+  (cytosol)
   Genes: YP_404274.1 or YP_404879.2

17. Adenosine hydrolase, EC 3.2.2.8
   Adenosine + H2O -> Adenine + D-Ribose  (cytosol)
   Genes: YP_401779.1

18. Ribokinase, EC 2.7.1.15
   ATP + D-Ribose -> ADP + H+ + Alpha-D-Ribose 5-phosphate  (cytosol)
   Genes: YP_403125.1 or YP_405407.1

19. Phosphopentomutase, EC 5.4.2, 5.4.2.2, 5.4.2.7
   Alpha-D-Ribose 1-phosphate <-> Alpha-D-Ribose 5-phosphate  (cytosol)
   Genes: YP_405154.1 or YP_405983.1

20. Ribose 5-phosphate phosphatase
   H2O + Alpha-D-Ribose 5-phosphate -> Phosphate + D-Ribose  (cytosol)
   Genes: YP_402425.1 or YP_402438.1

21. Altronate hydrolase, EC 4.2.1.7
   D-Altronate -> 2-Dehydro-3-deoxy-D-gluconate + H2O  (cytosol)
   Genes: YP_404766.1

22. 2-dehydro-3-deoxygluconokinase, EC 2.7.1.45
   2-Dehydro-3-deoxy-D-gluconate + ATP -> 2-Dehydro-3-deoxy-D-gluconate 6-phosphate + ADP + H+  (cytosol)
   Genes: YP_009000888.1 or YP_403125.1

23. L-fucose isomerase, EC 5.3.1.3
   D Arabinose <-> D-Ribulose  (cytosol)
   Genes: YP_404450.1 or YP_404530.1

24. L-arabinose isomerase, EC 5.3.1.4
   L-Arabinose <-> L-Ribulose  (cytosol)
   Genes: YP_401815.1

25. L-ribulokinase (L-ribulose), EC 2.7.1.16
   ATP + L-Ribulose -> ADP + H+ + L-Ribulose 5-phosphate  (cytosol)
   Genes: YP_401816.1

26. L-ribulose-phosphate 4-epimerase, EC 5.1.3.4
   L-Ribulose 5-phosphate <-> D-Xylulose 5-phosphate  (cytosol)
   Genes: YP_401814.1 or YP_405746.1

27. L-ascorbate 6-phosphate lactonase, EC 3.1.1.-
   L-ascorbate-6-phosphate + H2O -> 3-keto-L-gulonate-6-phosphate + H+  (cytosol)

28. 3-keto-L-gulonate 6-phosphate decarboxylase, EC 4.1.1.85
   3-keto-L-gulonate-6-phosphate + H+ -> CO2 + L-Xylulose 5-phosphate  (cytosol)
   Genes: YP_405745.1

29. L-xylulose 5-phosphate 3-epimerase, EC 5.1.3.22
   L-Xylulose 5-phosphate -> L-Ribulose 5-phosphate  (cytosol)
   Genes: YP_405746.1

30. Butyraldehyde:ferredoxin oxidoreductase
   Butanal + H2O + Ferredoxin (oxidized form 4:2) <-> Butyrate (n-C4:0) + 3 H+ + Ferredoxin (reduced form 4:2)  (cytosol)

31. Pyruvate synthase
   2-Oxobutanoate + CoA + Ferredoxin (oxidized form 4:2) <-> CO2 + H+ + Propanoyl-CoA + Ferredoxin (reduced form 4:2)  (cytosol)

32. Phosphate acetyltransferase, EC 2.3.1.8
   Phosphate + Propanoyl-CoA -> CoA + Propanoyl phosphate  (cytosol)
   Genes: YP_404054.1

33. Propionate kinase, EC 2.7.2.15
   ADP + Propanoyl phosphate <-> ATP + Propionate (n-C3:0)  (cytosol)
   Genes: YP_404794.1

34. Acetate-CoA ligase (ADP-forming), EC 6.2.1.13
   ATP + CoA + Propionate (n-C3:0) -> ADP + Phosphate + Propanoyl-CoA  (cytosol)

35. 3,5-cyclic-nucleotide phosphodiesterase
   H2O + Cyclic diguanosine monophosphate -> H+ + 5-Phosphoguanylyl(3->5)guanosine  (cytosol)
   Genes: YP_402570.1 or YP_403058.1 or YP_403304.1 or YP_403763.1 or YP_404278.1 or YP_405307.1 or YP_405911.1

36. Cytidine hydrolase, EC 3.2.2.8
   Cytidine + H2O -> Cytosine + D-Ribose  (cytosol)
   Genes: YP_401779.1 or YP_403686.1

37. Diacetylchitobiose-6-phosphate hydrolase
   Diacetylchitobiose-6-phosphate + H2O -> N-Acetyl-D-glucosamine + N-Acetyl-D-glucosamine 6-phosphate  (cytosol)

38. Deoxyribokinase, EC 2.7.1.15
   ATP + Deoxyribose -> 2-Deoxy-D-ribose 5-phosphate + ADP + H+  (cytosol)
   Genes: YP_403125.1

39. Deoxyribose-phosphate aldolase, EC 4.1.2.4
   2-Deoxy-D-ribose 5-phosphate -> Acetaldehyde + Glyceraldehyde 3-phosphate  (cytosol)
   Genes: YP_405981.1

40. Tagatose-bisphosphate aldolase, EC 4.1.2.40
   D-Tagatose 1,6-biphosphate <-> Dihydroxyacetone phosphate + Glyceraldehyde 3-phosphate  (cytosol)

41. L-fuculose 1-phosphate aldolase, EC 4.1.2.17
   L-Fuculose 1-phosphate <-> Dihydroxyacetone phosphate + L-Lactaldehyde  (cytosol)
   Genes: YP_404528.1

42. Glycerol-3-phosphate dehydrogenase (NADP), EC 1.1.1.94
   Glycerol 3-phosphate + NADP+ <-> Dihydroxyacetone phosphate + H+ + NADPH  (cytosol)
   Genes: YP_405450.1

43. Rhamnulose-1-phosphate aldolase, EC 4.1.2.19
   L-Rhamnulose 1-phosphate <-> Dihydroxyacetone phosphate + L-Lactaldehyde  (cytosol)
   Genes: YP_405278.1

44. Lactaldehyde dehydrogenase, EC 1.2.1.22
   H2O + L-Lactaldehyde + NAD+ -> 2 H+ + L-Lactate + NADH  (cytosol)
   Genes: YP_402933.1

45. Lacaldehyde reductase (S-propane-1,2-diol forming), EC 1.1.1.77
   H+ + L-Lactaldehyde + NADH <-> (S)-Propane-1,2-diol + NAD+  (cytosol)
   Genes: YP_404527.1

46. Phosphopentomutase 2 (deoxyribose), EC 5.4.2.7
   2-Deoxy-D-ribose 1-phosphate <-> 2-Deoxy-D-ribose 5-phosphate  (cytosol)
   Genes: YP_405983.1

47. D(-)-tartrate dehydratase, EC 4.2.1.81
   D-tartrate -> H2O + Oxaloacetate  (cytosol)
   Genes: YP_403430.1 or YP_404484.1 or YP_405623.1

48. L-fucose isomerase, EC 5.3.1.3
   L-Fucose <-> L-fuculose  (cytosol)
   Genes: YP_404530.1

49. L-fuculokinase, EC 2.7.1.51
   ATP + L-fuculose -> ADP + L-Fuculose 1-phosphate + H+  (cytosol)
   Genes: YP_404531.1

50. Beta-fructofuranosidase, EC 3.2.1.26
   H2O + Sucrose 6-phosphate -> D-Fructose + D-Glucose 6-phosphate  (cytosol)
   Genes: YP_403814.1 or YP_404115.1

51. Phosphoglucomutase, EC 5.4.2.5
   D-Glucose 1-phosphate <-> D-Glucose 6-phosphate  (cytosol)
   Genes: YP_402310.1 or YP_404413.1 or YP_405594.1

52. Alpha,alpha-trehalose-phosphate synthase (UDP-forming), EC 2.4.1.15
   D-Glucose 6-phosphate + UDPglucose -> H+ + Alpha,alpha'-Trehalose 6-phosphate + UDP  (cytosol)
   Genes: YP_402838.1

53. Trehalose-6-phosphate hydrolase, EC 3.2.1.93
   H2O + Alpha,alpha'-Trehalose 6-phosphate -> D-Glucose 6-phosphate + D-Glucose  (cytosol)
   Genes: YP_405650.1

54. Trehalose-phosphatase, EC 3.1.3.12
   H2O + Alpha,alpha'-Trehalose 6-phosphate -> Phosphate + Trehalose  (cytosol)
   Genes: YP_402838.1

55. Maltose trehalose isomerase, EC 5.4.99.16
   Trehalose <-> Maltose  (cytosol)

56. Amylomaltase (maltotriose), EC 2.4.1.25
   Maltose + Maltotriose -> D-Glucose + Maltotetraose  (cytosol)
   Genes: YP_405117.1

57. Amylomaltase (maltotetraose), EC 2.4.1.25
   Maltose + Maltotetraose -> D-Glucose + Maltopentaose  (cytosol)
   Genes: YP_405117.1

58. Amylomaltase (maltopentaose), EC 2.4.1.25
   Maltose + Maltopentaose -> D-Glucose + Maltohexaose  (cytosol)
   Genes: YP_405117.1

59. Amylomaltase (maltohexaose), EC 2.4.1.25
   Maltose + Maltohexaose -> D-Glucose + Maltoheptaose  (cytosol)
   Genes: YP_405117.1

60. Maltodextrin phosphorylase (maltoheptaose), EC 2.4.1.1
   Maltoheptaose + Phosphate <-> D-Glucose 1-phosphate + Maltohexaose  (cytosol)
   Genes: YP_405116.1

61. Maltodextrin phosphorylase (maltopentaose), EC 2.4.1.1
   Maltopentaose + Phosphate <-> D-Glucose 1-phosphate + Maltotetraose  (cytosol)
   Genes: YP_405116.1

62. Maltodextrin phosphorylase (maltohexaose), EC 2.4.1.1
   Maltohexaose + Phosphate <-> D-Glucose 1-phosphate + Maltopentaose  (cytosol)
   Genes: YP_405116.1

63. UDPglucose--hexose-1-phosphate uridylyltransferase, EC 2.7.7.12
   Alpha-D-Galactose 1-phosphate + UDPglucose <-> D-Glucose 1-phosphate + UDPgalactose  (cytosol)
   Genes: YP_402379.1

64. UDPglucose 4-epimerase, EC 5.1.3.2
   UDPglucose <-> UDPgalactose  (cytosol)
   Genes: YP_402380.1

65. Maltodextrin glucosidase (maltotetraose)
   H2O + Maltotetraose -> D-Glucose + Maltotriose  (cytosol)

66. Fructose-1-phosphate kinase, EC 2.7.1.56
   ATP + D-Fructose 1-phosphate -> ADP + D-Fructose 1,6-bisphosphate + H+  (cytosol)
   Genes: YP_403884.1

67. Glycerol-2-phosphate phosphatase, EC 3.1.3.19
   Glycerol 2-phosphate + H2O -> Glycerol + Phosphate  (cytosol)
   Genes: YP_404265.1

68. Glycerol dehydrogenase, EC 1.1.1.6
   Glycerol + NAD+ -> Dihydroxyacetone + H+ + NADH  (cytosol)
   Genes: YP_402226.1 or YP_405216.2

69. Glycerol kinase, EC 2.7.1.30
   ATP + Glycerol -> ADP + Glycerol 3-phosphate + H+  (cytosol)
   Genes: YP_405254.1

70. Glycerol-3-phosphatase, EC 3.1.3.21
   Glycerol 3-phosphate + H2O -> Glycerol + Phosphate  (cytosol)
   Genes: YP_402425.1 or YP_402438.1 or YP_404050.1

71. L-galactonate oxidoreductase, EC 1.1.1.
   L-Galactonate + NAD+ -> H+ + NADH + D-Tagaturonate  (cytosol)

72. Tagaturonate reductase, EC 1.1.1.58
   D-Altronate + NAD+ <-> H+ + NADH + D-Tagaturonate  (cytosol)

73. Aldose-1-epimerase, EC 5.1.3.3
   Beta D-Galactose -> D-Galactose  (periplasm)
   Genes: YP_402370.1 or YP_402377.1

74. A-galactosidase (melibiose), EC 3.2.1.22
   H2O + Melibiose -> D-Galactose + D-Glucose  (cytosol)
   Genes: YP_405498.1

75. Galactokinase, EC 2.7.1.6
   ATP + D-Galactose <-> ADP + Alpha-D-Galactose 1-phosphate + H+  (cytosol)
   Genes: YP_402378.1

76. Glucarate dehydratase, EC 4.2.1.40
   D-Glucarate -> 5-Dehydro-4-deoxy-D-glucarate + H2O  (cytosol)

77. 5-dehydro-4-deoxyglucarate aldolase, EC 4.1.2.20
   5-Dehydro-4-deoxy-D-glucarate -> 2-Hydroxy-3-oxopropanoate + Pyruvate  (cytosol)
   Genes: YP_404806.1

78. Tartronate semialdehyde reductase, EC 1.1.1.60
   2-Hydroxy-3-oxopropanoate + H+ + NADH <-> (R)-Glycerate + NAD+  (cytosol)
   Genes: YP_404805.2

79. Galactitol-1-phosphate dehydrogenase, EC 1.1.1.251, 1.1.1.
   Galactitol 1-phosphate + NAD+ <-> H+ + NADH + D-Tagatose 6-phosphate  (cytosol)
   Genes: YP_403834.1

80. Phosphofructokinase, EC 2.7.1.56
   ATP + D-Tagatose 6-phosphate -> ADP + H+ + D-Tagatose 1,6-biphosphate  (cytosol)
   Genes: YP_403418.1 or YP_403884.1 or YP_405266.1

81. Hydroxypyruvate reductase (NADH), EC 1.1.1.81
   H+ + Hydroxypyruvate + NADH -> (R)-Glycerate + NAD+  (cytosol)
   Genes: YP_402661.1 or YP_405732.2

82. Hydroxypyruvate reductase (NADPH), EC 1.1.1.81
   H+ + Hydroxypyruvate + NADPH -> (R)-Glycerate + NADP+  (cytosol)
   Genes: YP_402661.1 or YP_405732.2

83. L-idonate 5-dehydrogenase, EC 1.1.1.366
   5-Dehydro-D-gluconate + H+ + NADH <-> L-Idonate + NAD+  (cytosol)

84. Ketoinositol reductase
   Myo-Inositol + NADP+ <-> H+ + NADPH + 2-Inosose  (cytosol)
   Genes: YP_403666.1

85. B-galactosidase, EC 3.2.1.23
   H2O + Lactose -> D-Galactose + D-Glucose  (cytosol)
   Genes: YP_403735.1

86. B-galactosidase, EC 3.2.1.23
   H2O + Lactose -> D-Galactose + D-Glucose  (periplasm)
   Genes: YP_403735.1

87. Lyxose isomerase, EC 5.3.1.-
   L-Lyxose -> L-Xylulose  (cytosol)

88. L-xylulokinase, EC 2.7.1.53
   ATP + L-Xylulose -> ADP + H+ + L-Xylulose 5-phosphate  (cytosol)
   Genes: YP_401816.1

89. Malate decarboxylating oxidoreductase (decarboxylating), EC 1.1.1.83
   D-Malate + NAD+ -> CO2 + NADH + Pyruvate  (cytosol)
   Genes: YP_403313.1

90. 2-O-alpha-mannosyl-6-phosphate-D-glycerate hydrolase, EC 3.2.1.170
   H2O + 2(alpha-D-Mannosyl-6-phosphate)-D-glycerate -> (R)-Glycerate + D-Mannose 6-phosphate  (cytosol)

91. Mannose 6-phosphate phosphatase
   H2O + D-Mannose 6-phosphate -> D-Mannose + Phosphate  (cytosol)
   Genes: YP_402425.1 or YP_402438.1

92. Hexokinase (D-mannose:ATP), EC 2.7.1.7
   ATP + D-Mannose -> ADP + H+ + D-Mannose 6-phosphate  (cytosol)

93. 2-methylcitrate dehydratase, EC 4.2.1.79
   2-Methylcitrate -> Cis-2-Methylaconitate + H2O  (cytosol)

94. 2-methylisocitrate dehydratase, EC 4.2.1.99
   Cis-2-Methylaconitate + H2O <-> Methylisocitrate  (cytosol)
   Genes: YP_401753.1

95. Methylmalonyl-CoA mutase, EC 5.4.99.2
   Succinyl-CoA -> (R)-Methylmalonyl-CoA  (cytosol)
   Genes: YP_404881.2

96. Methylmalonyl-CoA epimerase, EC 5.1.99.1
   (R)-Methylmalonyl-CoA <-> (S)-Methylmalonyl-CoA  (cytosol)

97. 2-Oxobutanoate formate lyase, EC 2.3.1.54
   2-Oxobutanoate + CoA -> Formate + Propanoyl-CoA  (cytosol)
   Genes: YP_404793.1 or (YP_403926.1 and YP_403927.1) or (YP_403927.1 and YP_404793.1) or (YP_403926.1 and YP_403927.1 and YP_404356.1) or (YP_403927.1 and YP_404356.1 and YP_404793.1)

98. Formyl-CoA Transferase, EC 2.8.3.16
   Formyl-CoA + Oxalate <-> Formate + Oxalyl-CoA  (cytosol)
   Genes: YP_404127.1

99. Oxalyl-CoA decarboxylase, EC 4.1.1.8
   H+ + Oxalyl-CoA -> CO2 + Formyl-CoA  (cytosol)
   Genes: YP_404126.1

100. Phosphoglycolate phosphatase, EC 3.1.3.18
   2-Phosphoglycolate + H2O -> Glycolate + Phosphate  (cytosol)
   Genes: YP_403422.1 or YP_405149.1

101. Phytase (periplasm)
   6 H2O + Myo-Inositol hexakisphosphate -> Myo-Inositol + 6 Phosphate  (periplasm)
   Genes: YP_402619.1

102. Ribose 5-phosphate phosphatase
   H2O + Alpha-D-Ribose 5-phosphate -> Phosphate + D-Ribose  (periplasm)

103. L-rhamnose isomerase, EC 5.3.1.14
   L-Rhamnose <-> L-Rhamnulose  (cytosol)

104. Rhamnulokinase, EC 2.7.1.5
   ATP + L-Rhamnulose -> ADP + H+ + L-Rhamnulose 1-phosphate  (cytosol)
   Genes: YP_405277.1

105. Sucrose hydrolyzing enzyme, EC 3.2.1.48
   H2O + Sucrose -> D-Fructose + D-Glucose  (cytosol)
   Genes: YP_403814.1 or YP_404115.1

106. D Tagatose 1 phosphate kinase
   ATP + D-Tagatose-1-phosphate -> ADP + H+ + D-Tagatose 1,6-biphosphate  (cytosol)
   Genes: YP_403418.1

107. Taurine dioxygenase, EC 1.14.11.17
   2-Oxoglutarate + O2 + Taurine -> Aminoacetaldehyde + CO2 + H+ + Sulfite + Succinate  (cytosol)
   Genes: YP_402198.1

108. Alpha,alpha-trehalase (periplasm), EC 3.2.1.28
   H2O + Trehalose -> 2 D-Glucose  (periplasm)
   Genes: YP_402887.1

109. UDP-N-acetyl-D-galactosamine pyrophosphohydrolase (periplasm), EC 3.6.1.45
   H2O + UDP-N-acetyl-D-galactosamine -> N-Acetyl-D-galactosamine 1-phosphate + 2 H+ + UMP  (periplasm)
   Genes: YP_402137.1 or YP_406065.1

110. N-acetyl-D-galactosamine 1-phosphatase (periplasm), EC 3.1.3.10
   N-Acetyl-D-galactosamine 1-phosphate + H2O -> N-Acetyl-D-galactosamine + Phosphate  (periplasm)

111. UDP-N-acetyl-D-glucosamine pyrophosphohydrolase (periplasm), EC 3.6.1.45
   H2O + UDP-N-acetyl-D-glucosamine -> N-Acetyl-D-glucosamine 1-phosphate + 2 H+ + UMP  (periplasm)
   Genes: YP_402137.1 or YP_406065.1

112. UDPgalactose pyrophosphohydrolase, EC 3.6.1.45
   H2O + UDPgalactose -> Alpha-D-Galactose 1-phosphate + 2 H+ + UMP  (periplasm)
   Genes: YP_402137.1 or YP_406065.1

113. D-galactose 1-phosphatase, EC 3.1.3.94
   Alpha-D-Galactose 1-phosphate + H2O -> D-Galactose + Phosphate  (periplasm)
   Genes: YP_402638.1

114. UDPglucose pyrophosphohydrolase, EC 3.6.1.9
   H2O + UDPglucose -> D-Glucose 1-phosphate + 2 H+ + UMP  (periplasm)
   Genes: YP_402137.1 or YP_406065.1

115. UDP-D-glucuronate pyrophosphohydrolase (periplasm)
   H2O + UDP-D-glucuronate -> D-Glucuronate 1-phosphate + 2 H+ + UMP  (periplasm)
   Genes: YP_402137.1 or YP_406065.1

116. Uridine hydrolase, EC 3.2.2.3
   H2O + Uridine -> D-Ribose + Uracil  (cytosol)
   Genes: YP_401779.1 or YP_403686.1

117. Xylose isomerase, EC 5.3.1.5
   D-Xylose <-> D-Xylulose  (cytosol)

118. Xylulokinase, EC 2.7.1.17
   ATP + D-Xylulose -> ADP + H+ + D-Xylulose 5-phosphate  (cytosol)
   Genes: YP_401816.1 or YP_404492.1

Genes: YP_403840.1, YP_403438.1, YP_404426.2, YP_404860.1, YP_404170.1, YP_404882.1, YP_401779.1, YP_402293.1, YP_404766.1, YP_405117.1, YP_404880.1, YP_404274.1, YP_404879.2, YP_404450.1, YP_404530.1, YP_401815.1, YP_402570.1, YP_403058.1, YP_403304.1, YP_403763.1, YP_404278.1, YP_405307.1, YP_405911.1, YP_403686.1, YP_009000888.1, YP_403125.1, YP_402193.1, YP_403841.1, YP_405981.1, YP_403430.1, YP_404484.1, YP_405623.1, YP_402425.1, YP_402438.1, YP_404531.1, YP_404528.1, YP_403814.1, YP_404115.1, YP_404127.1, YP_403884.1, YP_404265.1, YP_405450.1, YP_404050.1, YP_402294.1, YP_402638.1, YP_402378.1, YP_402370.1, YP_402377.1, YP_405498.1, YP_404806.1, YP_403834.1, YP_402226.1, YP_405216.2, YP_405254.1, YP_405053.2, YP_402048.2, YP_405534.1, YP_402661.1, YP_405732.2, YP_403666.1, YP_405745.1, YP_403735.1, YP_402933.1, YP_404527.1, YP_403313.1, YP_403431.1, YP_401753.1, YP_405116.1, YP_404881.2, YP_404793.1, YP_403926.1, YP_403927.1, YP_404356.1, YP_404126.1, YP_403418.1, YP_405266.1, YP_403422.1, YP_405149.1, YP_402310.1, YP_404413.1, YP_405594.1, YP_402619.1, YP_404794.1, YP_405154.1, YP_405983.1, YP_404054.1, YP_405407.1, YP_401816.1, YP_401814.1, YP_405746.1, YP_405277.1, YP_405278.1, YP_404423.1, YP_402198.1, YP_405650.1, YP_402838.1, YP_402887.1, YP_404805.2, YP_402137.1, YP_406065.1, YP_402380.1, YP_402379.1, YP_404492.1

Subsystem: Alternate Carbon Metabolism